A KEGG organism pathway
Organism: Actinomyces sp. 432 (Prokaryotes > Bacteria > Actinomycetota > Actinomyces)
Projected from a reference pathway through KEGG orthologs, so not all of it need apply to this organism.
Only part of this genome's gene assignments is listed here.

[Genes]
  alr (CWT12_10195): alanine racemase [K01775; EC 5.1.1.1]
  CWT12_03765: D-alanine-D-alanine ligase [K01921; EC 6.3.2.4]
  CWT12_13185: D-alanine-D-alanine ligase [K01921; EC 6.3.2.4]

Name of this pathway: Vancomycin resistance - Actinomyces sp. 432
KEGG pathway actz01502
Class: Human Diseases > Drug resistance: antimicrobial
